thiazole component of thiamine diphosphate biosynthesis I in Roseicyclus elongatus
Subsystem of Roseibacterium-elongatum (paromita98/RECONSTRUCTION-OF-GENOME-SCALE-METABOLIC-MODEL), a genome-scale metabolic model of Roseicyclus elongatus. It holds 3 reactions and 2 genes.

reaction | equation | compartment | EC | gene rule | PMID
1-Deoxy-D-xylulose-5-phosphate pyruvate-lyase (carboxylating) | H+ + Pyruvate + Glyceraldehyde3-phosphate → CO2 + 1-deoxy-D-xylulose5-phosphate | cytosol | 2.2.1.7, 4.1.3.37 | NZ_CP004372_1_1075766_1077652 or NZ_CP004372_1_1199918_1198026 | -
RXN-9787 | L-Cysteine + a [ThiI sulfur-carrier protein]-L-cysteine → L-Alanine + a ThiI persulfide | cytosol | 2.8.1.7 | - | -
RXN-9788 | 2 Reducedferredoxin + a ThiI persulfide + Adenylated-ThiS-Proteins → AMP + 2 Oxidizedferredoxin + a [ThiI sulfur-carrier protein]-L-cysteine + C-terminal Gly-NH-CH(2)-C(O)SH residue | cytosol | 2.8.1.7 | - | -

Genes: NZ_CP004372_1_1075766_1077652, NZ_CP004372_1_1199918_1198026